blankName (JBiaggi/GECKO): beta-Alanine metabolism
Organism: Yarrowia lipolytica CLIB122
3 reactions and 4 genes.

reaction | equation | compartment | EC | gene rule | PMID
aldehyde dehydrogenase (3-aminopropanal, NAD) | H2O + NAD + 3-aminopropanal => 2 H+_p+1 + NADH + beta-alanine | cytoplasm | - | YALI0D07942g or YALI0F04444g | -
L-aspartate 1-carboxy-lyase (beta-alanine-forming) | H+_p+1 + L-aspartate => CO2 + beta-alanine | cytoplasm | - | YALI0B18759g | -
deoxyhypusine synthase, cytosolic/mitochondrial | H2O [cytoplasm] + spermidine [cytoplasm] + ubiquinone-6 [mitochondrion] => 4-aminobutanal [cytoplasm] + trimethylenediamine [cytoplasm] + ubiquinol-6 [mitochondrion] | several | - | YALI0B00726g | -

Genes: YALI0D07942g, YALI0F04444g, YALI0B00726g, YALI0B18759g